One subsystem of AGORA2 Acinetobacter baumannii SDF, a genome-scale metabolic model of Acinetobacter baumannii SDF, version 2.01: 30 reactions and 10 genes.

1. 3-deoxy-D-manno-octulosonic-acid 8-phosphate synthease, reversible, EC 2.5.1.55
   D-Arabinose 5-phosphate + H2O + Phosphoenolpyruvate <-> 3-Deoxy-D-manno-octulosonate 8-phosphate + phosphate  (cytosol)
   Genes: Acinetobacter_baumannii_SDF__.RAST.CDS.1960

2. 3-deoxy-manno-octulosonate-8-phosphatase, EC 3.1.3.45
   H2O + 3-Deoxy-D-manno-octulosonate 8-phosphate -> 3-Deoxy-D-manno-2-octulosonate + phosphate  (cytosol)
   Genes: Acinetobacter_baumannii_SDF__.RAST.CDS.2237

3. 3-deoxy-manno-octulosonate cytidylyltransferase, EC 2.7.7.38
   CTP + 3-Deoxy-D-manno-2-octulosonate -> CMP-3-deoxy-D-manno-octulosonate + Diphosphate  (cytosol)
   Genes: Acinetobacter_baumannii_SDF__.RAST.CDS.1656

4. 3-deoxy-D-manno-octulosonic acid transferase, EC 2.4.99.13
   CMP-3-deoxy-D-manno-octulosonate + KDO-lipid IV(A) <-> CMP + H+ + KDO(2)-lipid IV(A)  (cytosol)

5. Endotoxin Synthesis (lauroyl transferase), EC 2.3.1.-
   Dodecanoyl-ACP (n-C12:0ACP) + KDO(2)-lipid IV(A) -> acyl carrier protein + KDO(2)-lipid IV(A) with laurate  (cytosol)
   Genes: Acinetobacter_baumannii_SDF__.RAST.CDS.2973 or Acinetobacter_baumannii_SDF__.RAST.CDS.830

6. Endotoxin Synthesis (myristoyl transferase), EC 2.3.1.-
   KDO(2)-lipid IV(A) with laurate + Myristoyl-ACP (n-C14:0ACP) -> acyl carrier protein + KDO(2)-lipid (A)  (cytosol)

7. heptosyltransferase I (LPS core synthesis), EC 2.4.1.-
   ADP-L-glycero-D-manno-heptose + KDO(2)-lipid (A) -> ADP + H+ + heptosyl-kdo2-lipidA  (cytosol)

8. heptosyltransferase II (LPS core synthesis), EC 2.4.1.-
   ADP-L-glycero-D-manno-heptose + heptosyl-kdo2-lipidA -> ADP + H+ + heptosyl-heptosyl-kdo2-lipidA  (cytosol)

9. LPS heptose kinase I (LPS core synthesis), EC 2.7.1.166
   ATP + heptosyl-heptosyl-kdo2-lipidA -> ADP + H+ + phospho-heptosyl-heptosyl-kdo2-lipidA  (cytosol)

10. heptosyltransferase III (LPS core synthesis), EC 2.4.1.-
   ADP-L-glycero-D-manno-heptose + phospho-heptosyl-heptosyl-kdo2-lipidA -> ADP + H+ + heptosyl-phospho-heptosyl-heptosyl-kdo2-lipidA  (cytosol)

11. LPS heptose kinase II (LPS core synthesis), EC 2.7.1.167
   ATP + heptosyl-phospho-heptosyl-heptosyl-kdo2-lipidA -> ADP + H+ + phospho-heptosyl-phospho-heptosyl-heptosyl-kdo2-lipidA  (cytosol)

12. 3-deoxy-D-manno-octulosonic acid transferase III (LPS core biosynthesis), EC 2.4.99.12
   CMP-3-deoxy-D-manno-octulosonate + phospho-heptosyl-phospho-heptosyl-heptosyl-kdo2-lipidA -> CMP + H+ + kdo-phospho-heptosyl-phospho-heptosyl-heptosyl-kdo2-lipidA  (cytosol)

13. rhamnosyltransferase I (LPS core biosynthesis), EC 2.4.1.-
   dTDP-L-rhamnose + kdo-phospho-heptosyl-phospho-heptosyl-heptosyl-kdo2-lipidA -> dTDP + H+ + inner core oligosaccharide lipid A (E coli)  (cytosol)

14. glucosyltransferase I (LPS core synthesis), EC 2.4.1.-
   inner core oligosaccharide lipid A (E coli) + UDPglucose -> glucosyl-inner core oligosaccharide lipid A + H+ + UDP  (cytosol)

15. galactosyltransferase I (LPS core synthesis), EC 2.4.1.-
   glucosyl-inner core oligosaccharide lipid A + UDPglucose -> galactosyl-glucosyl-inner core oligosaccharide lipid A + H+ + UDP  (cytosol)

16. glucosyltransferase II (LPS core synthesis), EC 2.4.1.-
   galactosyl-glucosyl-inner core oligosaccharide lipid A + UDPglucose -> glucosyl-galactosyl-glucosyl-inner core oligosaccharide lipid A + H+ + UDP  (cytosol)

17. glucosyltransferase III (LPS core synthesis), EC 2.4.1.-
   glucosyl-galactosyl-glucosyl-inner core oligosaccharide lipid A + UDPglucose -> glucosyl-glucosyl-galactosyl-glucosyl-inner core oligosaccharide lipid A + H+ + UDP  (cytosol)

18. heptosyltransferase IV (LPS core synthesis), EC 2.4.1.56
   ADP-L-glycero-D-manno-heptose + glucosyl-glucosyl-galactosyl-glucosyl-inner core oligosaccharide lipid A -> ADP + core oligosaccharide lipid A + H+  (cytosol)

19. 3-deoxy-D-manno-octulosonic acid transferase, EC 2.4.99.12
   CMP-3-deoxy-D-manno-octulosonate + 2,3,23-Tetrakis(beta-hydroxymyristoyl)-D-glucosaminyl-1,6-beta-D-glucosamine 1,4-bisphosphate -> CMP + H+ + KDO-lipid IV(A)  (cytosol)

20. sedoheptulose 7-phosphate isomerase (reversible), EC 5.3.1.-
   Sedoheptulose 7-phosphate <-> D-Glycero-D-manno-heptose 7-phosphate  (cytosol)

21. D-glycero-D-manno-heptose 7-phosphate kinase, EC 2.7.1.167, 2.7.7.70
   ATP + D-Glycero-D-manno-heptose 7-phosphate -> ADP + D-Glycero-D-manno-heptose 1,7-bisphosphate + H+  (cytosol)

22. D-glycero-D-manno-heptose 1,7-bisphosphate phosphatase, EC 3.1.3.82, 3.1.3.83
   D-Glycero-D-manno-heptose 1,7-bisphosphate + H2O -> D-Glycero-D-manno-heptose 1-phosphate + phosphate  (cytosol)

23. D-glycero-D-manno-hepose 1-phosphate adenyltransferase, EC 2.7.1.167, 2.7.7.70
   ATP + D-Glycero-D-manno-heptose 1-phosphate + H+ -> ADP-D-glycero-D-manno-heptose + Diphosphate  (cytosol)

24. ADP-D-glycero-D-manno-heptose epimerase, EC 5.1.3.20
   ADP-D-glycero-D-manno-heptose -> ADP-L-glycero-D-manno-heptose  (cytosol)

25. dTDP-4-dehydrorhamnose reductase, reversible, EC 1.1.1.133
   dTDP-4-dehydro-6-deoxy-L-mannose(2-) + H+ + NADPH <-> dTDP-L-rhamnose + NADP+  (cytosol)

26. UDP-3-O-acetylglucosamine deacetylase, EC 3.5.1.108
   H2O + UDP-3-O-(3-hydroxytetradecanoyl)-N-acetylglucosamine -> Acetate + UDP-3-O-(3-hydroxytetradecanoyl)-D-glucosamine  (cytosol)
   Genes: Acinetobacter_baumannii_SDF__.RAST.CDS.3338

27. UDP-3-O-(3-hydroxymyristoyl)glucosamine acyltransferase, EC 2.3.1.191
   (R)-3-Hydroxytetradecanoyl-[acyl-carrier protein] + UDP-3-O-(3-hydroxytetradecanoyl)-D-glucosamine -> acyl carrier protein + H+ + UDP-2,3-bis(3-hydroxytetradecanoyl)glucosamine  (cytosol)
   Genes: Acinetobacter_baumannii_SDF__.RAST.CDS.1621

28. Lipid A disaccaride synthase, EC 2.4.1.182
   2,3-Bis(3-hydroxytetradecanoyl)-beta-D-glucosaminyl 1-phosphate + UDP-2,3-bis(3-hydroxytetradecanoyl)glucosamine -> H+ + Lipid A Disaccharide + UDP  (cytosol)
   Genes: Acinetobacter_baumannii_SDF__.RAST.CDS.1818

29. Tetraacyldisaccharide 4kinase, EC 2.7.1.130
   ATP + Lipid A Disaccharide -> ADP + H+ + 2,3,23-Tetrakis(beta-hydroxymyristoyl)-D-glucosaminyl-1,6-beta-D-glucosamine 1,4-bisphosphate  (cytosol)
   Genes: Acinetobacter_baumannii_SDF__.RAST.CDS.1655

30. UDP-sugar hydrolase, EC 3.6.1.45
   H2O + UDP-2,3-bis(3-hydroxytetradecanoyl)glucosamine -> 2 H+ + 2,3-Bis(3-hydroxytetradecanoyl)-beta-D-glucosaminyl 1-phosphate + UMP  (cytosol)
   Genes: Acinetobacter_baumannii_SDF__.RAST.CDS.1562

Genes: Acinetobacter_baumannii_SDF__.RAST.CDS.2973, Acinetobacter_baumannii_SDF__.RAST.CDS.830, Acinetobacter_baumannii_SDF__.RAST.CDS.1656, Acinetobacter_baumannii_SDF__.RAST.CDS.2237, Acinetobacter_baumannii_SDF__.RAST.CDS.1960, Acinetobacter_baumannii_SDF__.RAST.CDS.1818, Acinetobacter_baumannii_SDF__.RAST.CDS.1655, Acinetobacter_baumannii_SDF__.RAST.CDS.1621, Acinetobacter_baumannii_SDF__.RAST.CDS.3338, Acinetobacter_baumannii_SDF__.RAST.CDS.1562

Subsystem: Lipopolysaccharide biosynthesis